# Ribosome - Rickettsia rickettsii Sheila Smith
KEGG pathway rri03010
Organism: Rickettsia rickettsii Sheila Smith (Prokaryotes > Bacteria > Alphaproteobacteria > Rickettsia)
Projected from a reference pathway through KEGG orthologs, so not all of it need apply to this organism.
Class: Genetic Information Processing > Translation

Genes:
- rpsB (A1G_00680): 30S ribosomal protein S2 [K02967]
- rpsC (A1G_05525): 30S ribosomal protein S3 [K02982]
- rpsD (A1G_02650): 30S ribosomal protein S4 [K02986]
- rpsE (A1G_05470): 30S ribosomal protein S5 [K02988]
- rpsF (A1G_00405): 30S ribosomal protein S6 [K02990]
- A1G_00995: 30S ribosomal protein S7 [K02992]
- rpsH (A1G_05485): 30S ribosomal protein S8 [K02994]
- rpsI (A1G_01800): 30S ribosomal protein S9 [K02996]
- rpsJ (A1G_05560): 30S ribosomal protein S10 [K02946]
- A1G_05440: 30S ribosomal protein S11 [K02948]
- rpsL (A1G_00990): 30S ribosomal protein S12 [K02950]
- rpsM (A1G_05445): 30S ribosomal protein S13 [K02952]
- rpsN (A1G_05490): 30S ribosomal protein S14 [K02954]
- rpsO (A1G_03775): 30S ribosomal protein S15 [K02956]
- rpsP (A1G_07460): 30S ribosomal protein S16 [K02959]
- rpsQ (A1G_05510): 30S ribosomal protein S17 [K02961]
- rpsR (A1G_00410): 30S ribosomal protein S18 [K02963]
- rpsS (A1G_05535): 30S ribosomal protein S19 [K02965]
- A1G_05425: 30S ribosomal protein S20 [K02968]
- A1G_05220: 30S ribosomal protein S21 [K02970]
- rplA (A1G_01020): 50S ribosomal protein L1 [K02863]
- rplB (A1G_05540): 50S ribosomal protein L2 [K02886]
- rplC (A1G_05555): 50S ribosomal protein L3 [K02906]
- rplD (A1G_05550): 50S ribosomal protein L4 [K02926]
- rplE (A1G_05495): 50S ribosomal protein L5 [K02931]
- rplF (A1G_05480): 50S ribosomal protein L6 [K02933]
- rplL (A1G_01030): 50S ribosomal protein L7/L12 [K02935]
- rplI (A1G_00415): 50S ribosomal protein L9 [K02939]
- rplJ (A1G_01025): 50S ribosomal protein L10 [K02864]
- rplK (A1G_01015): 50S ribosomal protein L11 [K02867]
- rplM (A1G_01795): 50S ribosomal protein L13 [K02871]
- rplN (A1G_05505): 50S ribosomal protein L14 [K02874]
- rplO (A1G_05460): 50S ribosomal protein L15 [K02876]
- rplP (A1G_05520): 50S ribosomal protein L16 [K02878]
- rplQ (A1G_05430): 50S ribosomal protein L17 [K02879]
- rplR (A1G_05475): 50S ribosomal protein L18 [K02881]
- rplS (A1G_00880): 50S ribosomal protein L19 [K02884]
- rplT (A1G_05150): 50S ribosomal protein L20 [K02887]
- rplU (A1G_06390): 50S ribosomal protein L21 [K02888]
- rplV (A1G_05530): 50S ribosomal protein L22 [K02890]
- rplW (A1G_05545): 50S ribosomal protein L23 [K02892]
- rplX (A1G_05500): 50S ribosomal protein L24 [K02895]
- A1G_05135: 50S ribosomal protein L25/general stress protein Ctc [K02897]
- rpmA (A1G_06395): 50S ribosomal protein L27 [K02899]
- A1G_00790: 50S ribosomal protein L28 [K02902]
- rpmC (A1G_05515): 50S ribosomal protein L29 [K02904]
- rpmD (A1G_05465): 50S ribosomal protein L30 [K02907]
- A1G_00795: 50S ribosomal protein L31 [K02909]
- rpmF (A1G_06575): 50S ribosomal protein L32 [K02911]
- rpmG (A1G_07465): 50S ribosomal protein L33 [K02913]
- rnpA (A1G_05155): ribonuclease P [K02914]
- rpmI (A1G_05145): 50S ribosomal protein L35 [K02916]
- A1G_04395: hypothetical protein [K02919]
- A1G_r07597: 16S ribosomal RNA [K01977]
- A1G_r07595: 5S ribosomal RNA [K01985]
